Nicotinate and nicotinamide metabolism in Geobacter sp. (strain FRC-32)
Subsystem of Path2Models BMID000000141124, a genome-scale metabolic model of Geobacter sp. (strain FRC-32). It holds 17 reactions and 11 genes.
The model assigns no subsystems; reactions are grouped by the KEGG pathway of their KEGG reaction, so a group may be only a fragment of its pathway. Arrows are two-way because the pipeline did not curate directions.

- H(+) + hydrogen peroxide + Iminoaspartate <=> dioxygen + L-aspartate(1-) in the intracellular. L-aspartate:oxygen oxidoreductase (EC 1.4.3.16), encoded by Geob_2839.
- H(+) + H(+) + Iminoaspartate + NADPH <=> L-aspartate(1-) + NADP(+) in the intracellular. L-aspartate:NADP+ oxidoreductase (deaminating) (EC 1.4.1.21), encoded by Geob_2839.
- H(+) + H(+) + NADH(2-) + Iminoaspartate <=> L-aspartate(1-) + NAD(+) in the intracellular. L-aspartate:NAD+ oxidoreductase (deaminating) (EC 1.4.1.21), encoded by Geob_2839.
- H(+) + diphosphate(3-) + AMP + NAD(+) <=> NH4(+) + ATP + deamido-NAD(2-) in the intracellular. deamido-NAD+:ammonia ligase (AMP-forming) (EC 6.3.1.5, 6.3.5.1), encoded by Geob_1496 or Geob_2949.
- H2O + deamido-NAD(2-) <=> 2 H(+) + AMP + nicotinate beta-D-ribonucleotide in the intracellular. Deamino-NAD+ nucleotidohydrolase (EC 3.6.1.22, 3.6.1.9), encoded by Geob_1930.
- 2 H(+) + 5-phosphoribosyl diphosphate + quinolinate(2-) <=> diphosphate(3-) + CO(2) + nicotinate beta-D-ribonucleotide in the intracellular. Nicotinate-nucleotide:pyrophosphate phosphoribosyltransferase (carboxylating) (EC 2.4.2.19), encoded by Geob_2383.
- nicotinate beta-D-ribonucleotide + H2O <=> beta-D-ribosylnicotinate + phosphate in the intracellular. Nicotinate D-ribonucleotide phosphohydrolase (EC 3.1.3.5), encoded by Geob_3335.
- H(+) + nicotinate beta-D-ribonucleotide + ATP <=> diphosphate(3-) + deamido-NAD(2-) in the intracellular. ATP:nicotinamide-nucleotide adenylyltransferase (EC 2.7.7.1, 2.7.7.18), encoded by Geob_0609.
- H2O + ATP + deamido-NAD(2-) + L-glutamine zwitterion <=> H(+) + diphosphate(3-) + AMP + NAD(+) + L-glutamate in the intracellular. Deamido-NAD+:L-glutamine amido-ligase (AMP-forming) (EC 6.3.1.5, 6.3.5.1), encoded by Geob_1496 or Geob_2949.
- H2O + NAD(+) <=> 2 H(+) + AMP + beta-nicotinamide D-ribonucleotide in the intracellular. NAD+ phosphohydrolase (EC 3.6.1.22, 3.6.1.9, 6.5.1.2), encoded by Geob_1930.
- H(+) + ATP + beta-nicotinamide D-ribonucleotide <=> diphosphate(3-) + NAD(+) in the intracellular. ATP:nicotinamide-nucleotide adenylyltransferase (EC 2.7.7.1, 2.7.7.18), encoded by Geob_0609.
- H(+) + NADP(+) + ADP <=> ATP + NAD(+) in the intracellular. ATP:NAD+ 2'-phosphotransferase (EC 2.7.1.23), encoded by Geob_3461.
- NADPH + NAD(+) <=> NADH(2-) + NADP(+) in the intracellular. NADPH:NAD+ oxidoreductase (EC 1.6.1.1, 1.6.1.2), encoded by Geob_3461.
- H(+) + nicotinate + 5-phosphoribosyl diphosphate <=> diphosphate(3-) + nicotinate beta-D-ribonucleotide in the intracellular. Nicotinate D-ribonucleotide:diphosphate phosphoribosyltransferase (EC 2.4.2.11), encoded by Geob_3431.
- H2O + beta-nicotinamide D-ribonucleotide <=> beta-nicotinamide D-riboside + phosphate in the intracellular. Nicotinamide ribonucleotide phosphohydrolase (EC 3.1.3.5), encoded by Geob_3335.
- H2O + nicotinamide <=> NH4(+) + nicotinate in the intracellular. Nicotinamide amidohydrolase (EC 3.5.1.19), encoded by Geob_3433.
- Iminoaspartate + glycerone phosphate <=> 2 H2O + quinolinate(2-) + phosphate in the intracellular. glycerone phosphate:iminosuccinate alkyltransferase (cyclizing) (EC 2.5.1.72), encoded by Geob_1095.